SRR9206002.asm1 (Gibbons-Lab/2021_microbiome_course_data), a genome-scale metabolic model of an organism or community that the file does not name: subsystems with one or two reactions
The model file names no subsystems; reactions are grouped by the subsystem or pathway that their identifiers have in BiGG, VMH, KEGG or MetaCyc, so a group may be only a fragment of its pathway.

1. R Propane 1 2 diol dehydratase
   (R)-Propane-1,2-diol -> H2O + Propanal  (cytosol)
Subsystem: 1 2 Propanediol Catabolism

1. 2-dehydropantoate formaldehyde-lyase (3-methyl-2-oxobutanoate-forming), EC 2.1.2.11, 4.1.2.12
   2-Dehydropantoate <-> 3-Methyl-2-oxobutanoate + Formaldehyde  (cytosol)
   Genes: k141_36_75
2. Pantoate---beta-alanine ligase, EC 6.3.2.1
   Beta-Alanine + ATP + (R)-Pantoate -> AMP + H+ + (R)-Pantothenate + Diphosphate  (cytosol)
   Genes: k141_25_191
Subsystem: Pantothenate and CoA biosynthesis

1. 2 succinyl 6 hydroxy 2 4 cyclohexadiene 1 carboxylate synthase, EC 2.2.1.9, 2.5.1.64, 4.1.1.71, 4.1.3.-, 4.2.99.20
   2-Oxoglutarate + H+ + Isochorismate <-> 2-Succinyl-6-hydroxy-2,4-cyclohexadiene-1-carboxylate + CO2 + Pyruvate  (cytosol)
   Genes: k141_15_325
2. R05611
   All-trans-Heptaprenyl diphosphate + Isopentenyl diphosphate -> All-trans-Octaprenyl diphosphate + Diphosphate  (cytosol)
   Genes: k141_43_128
Subsystem: Ubiquinone and other terpenoid-quinone biosynthesis

1. 3-Aminopropanoate 2-oxoglutarate aminotransferase
   2-Oxoglutarate + Beta-Alanine <-> L-Glutamate + Malonate semialdehyde  (cytosol)
   Genes: k141_25_100 or k141_25_178
2. Serine-pyruvate aminotransferase, EC 2.6.1.51
   Pyruvate + L-Serine -> L-Alanine + Hydroxypyruvate  (cytosol)
   Genes: k141_16_131
Subsystem: Alanine, aspartate and glutamate metabolism

1. 3-oxoadipyl-CoA thiolase, EC 2.3.1.16, 2.3.1.174
   CoA + 3-Oxoadipyl-CoA -> Acetyl-CoA + Succinyl-CoA  (cytosol)
2. 4 carboxymuconolactone decarboxylase, EC 4.1.1.44
   4-Carboxymuconolactone + H+ -> 5-Oxo-4,5-dihydrofuran-2-acetate + CO2  (cytosol)
   Genes: k141_15_30
Subsystem: Benzoate degradation

1. 4 hydroxy benzyl alcohol dehydrogenase
   4-Hydroxy-benzyl alcohol + NAD+ <-> 4-Hydroxybenzaldehyde + H+ + NADH  (cytosol)
Subsystem: Cofactor and Prosthetic Group Biosynthesis, Thiamine Metabolism

1. Acetoacetyl CoA reductase, EC 1.1.1.36
   Acetoacetyl-CoA + H+ + NADPH <-> (R)-3-Hydroxybutyryl-CoA + NADP+  (cytosol)
   Genes: k141_29_32
Subsystem: PHB byosynthesis

1. Acyl-CoA dehydrogenase (octanoyl-CoA), EC 1.3.99.3
   NAD+ + Octanoyl-CoA (n-C8:0CoA) <-> H+ + NADH + Trans-Oct-2-enoyl-CoA  (cytosol)
2. Fatty acid  CoA ligase  tetradecanoate
   ATP + CoA + Tetradecanoate (n-C14:0) -> AMP + Diphosphate + Tetradecanoyl-CoA (n-C14:0CoA)  (cytosol)
   Genes: k141_29_53 or k141_43_3
Subsystem: Fatty Acid Degradation

1. Acetoin dehydrogenase
   R Acetoin + CoA + NAD+ -> Acetaldehyde + Acetyl-CoA + H+ + NADH  (cytosol)
   Genes: k141_7_96 or (k141_43_33 and k141_43_35 and k141_7_96)
Subsystem: Alternate Carbon, Butanediol Metabolism

1. MNXR85327, EC 3.5.1.90
   Adenosyl cobinamide + H2O <-> Adenosyl-cobyric acid + 1-Aminopropan-2-ol  (cytosol)
   Genes: k141_43_43
Subsystem: Vitamins & Cofactor Biosynthesis

1. 2 aminoethylphosphonate pyruvate transaminase
   2-Aminoethylphosphonate + Pyruvate <-> L-Alanine + Phosphonoacetaldehyde + H+  (cytosol)
   Genes: k141_16_131
2. Phosphonoacetaldehyde hydrolase
   H2O + Phosphonoacetaldehyde -> Acetaldehyde + Phosphate  (cytosol)
Subsystem: Phosphonate and phosphinate metabolism

1. 4 amino 5 hydroxymethyl 2 methylpyrimidine synthetase
   5-amino-1-(5-phospho-D-ribosyl)imidazole + H2O -> 4-Amino-5-hydroxymethyl-2-methylpyrimidine + Glycolaldehyde + 0.5 O2 + Phosphate  (cytosol)
   Genes: k141_15_62
2. Biotin synthase, EC 2.8.1.6
   Dethiobiotin + 2 Sulfur -> Biotin + Hydrogen sulfide  (cytosol)
   Genes: k141_25_101
Subsystem: Coenzymes and prosthetic groups

1. O-aceytlhomoserine thiol lyase
   O Acetyl L homoserine + Hydrogen sulfide -> Acetate + L-Homocysteine + H+  (cytosol)
   Genes: k141_15_223
Subsystem: Amino acid metabolism: Cysteine and Methionine metabolism

1. Phosphoribosylaminoimidazole carboxylase, EC 4.1.1.21
   5-amino-1-(5-phospho-D-ribosyl)imidazole + CO2 <-> 5-amino-1-(5-phospho-D-ribosyl)imidazole-4-carboxylate + H+  (cytosol)
   Genes: k141_8_132
Subsystem: IMP Biosynthesis

1. ALDR
   D Arabinose + H+ + NADPH -> Arabl D c + NADP+  (cytosol)
2. AL4D
   Arabl D c + NAD+ -> H+ + NADH + D-Xylulose  (cytosol)
   Genes: k141_16_208
Subsystem: Arabinogalactan biosynthesis

1. D-alanine transaminase, EC 2.6.1.21
   2-Oxoglutarate + D-Alanine <-> D-Glutamate + Pyruvate  (cytosol)
   Genes: k141_16_151 or k141_8_79
Subsystem: Stickland Reaction

1. Alcohol dehydrogenase  glycerol  NADP, EC 1.1.1.2, 1.1.1.21, 1.1.1.372, 1.1.1.72
   D-Glyceraldehyde + H+ + NADPH <-> Glycerol + NADP+  (cytosol)
   Genes: k141_15_130 or k141_15_24 or k141_17_18 or k141_28_52
Subsystem: Glycerolipid metabolism

1. Amidase, EC 3.5.1.4
   Acetamide + H2O -> Acetate + Ammonium  (cytosol)
   Genes: k141_15_6
2. Choline dehydrogenase, EC 1.1.1.1
   Choline + NAD+ -> Betaine aldehyde + H+ + NADH  (cytosol)
   Genes: k141_15_130
Subsystem: Other Amino Acid Metabolism

1. S-adenosylmethione:2-demthylmenaquinone methyltransferase (menaquinone 8)
   2-Demethylmenaquinone 8 + S-Adenosyl-L-methionine + H+ -> S-Adenosyl-L-homocysteine + Menaquinol 8  (cytosol)
   Genes: k141_8_12
Subsystem: Ubiquinone Biosynthesis

1. Nalpha-(beta-alanyl)-L-histidine hydrolase IR
   L-Carnosine + H2O -> Beta-Alanine + L-Histidine  (cytosol)
   Genes: k141_28_34
2. B alanine pyruvate aminotransferase, EC 2.6.1.18
   Beta-Alanine + Pyruvate <-> L-Alanine + Malonate semialdehyde  (cytosol)
   Genes: k141_25_100
Subsystem: beta-Alanine metabolism

1. ATP:pantetheine-4'-phosphate adenylyltransferase, EC 2.7.7.3
   ATP + H+ + Pantetheine 4'-phosphate -> Dephospho-CoA + Diphosphate  (cytosol)
   Genes: k141_28_22
Subsystem: Cofactor and Prosthetic Group Biosynthesis, Pantothenate and CoA Biosynthesis

1. Arabinose reductase, EC 1.1.1.2, 1.1.1.21
   L-Arabinose + H+ + NADPH -> L Arabinitol + NADP+  (cytosol)
   Genes: k141_15_24
Subsystem: Pentose and glucuronate interconversions

1. L-aspartate oxidase, EC 1.4.1.21
   L-Aspartate + NAD+ -> 2 H+ + Iminoaspartate + NADH  (cytosol)
   Genes: k141_22_41
2. L-aspartate oxidase, EC 1.4.1.21
   L-Aspartate + NADP+ -> 2 H+ + Iminoaspartate + NADPH  (cytosol)
   Genes: k141_22_41
Subsystem: Nicotinate and nicotinamide metabolism

1. Catalase, EC 1.11.1.21, 1.11.1.6
   2 Hydrogen peroxide -> 2 H2O + O2  (cytosol)
   Genes: k141_15_290
2. Superoxide dismutase, EC 1.15.1.1
   2 H+ + 2 Superoxide anion -> Hydrogen peroxide + O2  (cytosol)
   Genes: k141_43_133
Subsystem: ROS Detoxification

1. Choline dehydrogenase  FAD dependent, EC 1.1.99.1
   Choline + FAD -> Betaine aldehyde + FADH2  (cytosol)
   Genes: k141_15_130
Subsystem: Other function

1. Menaquinol oxidase  71 protons
   2 H+ [cytosol] + Menaquinol 7 [cytosol] + 0.5 O2 [cytosol] -> H2O [cytosol] + 2 H+ [extracellular space] + Menaquinone 7 [cytosol]
   Genes: k141_43_30 or (k141_43_30 and k141_43_31) or (k141_25_233 and k141_43_30 and k141_43_31)
Subsystem: Membrane bioenergetics

1. DABA aminotransferase
   L-2,4-Diaminobutanoate + 2-Oxoglutarate + H+ <-> L-Aspartate 4-semialdehyde + L-Glutamate  (cytosol)
   Genes: k141_25_100
Subsystem: Alternate Carbon and Nitrogen source, Ectoine Metabolism

1. DCMP deaminase, EC 3.5.4.12
   DCMP + H2O + H+ -> DUMP + Ammonium  (cytosol)
   Genes: k141_22_56
2. Pyruvate kinase(5), EC 2.7.1.40
   H+ + IDP + Phosphoenolpyruvate -> ITP + Pyruvate  (cytosol)
   Genes: k141_25_164
Subsystem: Pyrimidine metabolism

1. DHORD3, EC 1.3.3.1
   (S)-Dihydroorotate + Menaquinone 6 -> Menaquinol 6 + Orotate  (cytosol)
   Genes: k141_25_219
Subsystem: UTP/CTP de novo Synthesis

1. Dihydoorotic acid dehydrogenase, EC 1.3.1.14
   NADH + Orotate + H+ -> (S)-Dihydroorotate + NAD+  (cytosol)
   Genes: k141_25_219
Subsystem: Pyrimidine Biosynthesis

1. 2 5 diketo D gluconate reductase
   2,5-diketo-D-gluconate + H+ + NADPH -> 2-Dehydro-D-gluconate + NADP+  (cytosol)
   Genes: k141_15_24
Subsystem: Alternate Carbon, Ascorbate and Aldarate Metabolism

1. Enolase-phosphatase E1, EC 3.1.3.77
   2,3-diketo-5-methylthio-1-phosphopentane + H2O -> 1,2-Dihydroxy-5-(methylthio)pent-1-en-3-one + Phosphate  (cytosol)
Subsystem: Methionine Salvage

1. Formate dehydrogenase, EC 1.2.1.2
   Formate + NAD+ -> CO2 + NADH  (cytosol)
   Genes: k141_16_202 or k141_17_74
Subsystem: Methane metabolism

1. Farnesyltranstransferase, EC 2.5.1.29
   Farnesyl diphosphate + Isopentenyl diphosphate -> Geranylgeranyl diphosphate + Diphosphate  (cytosol)
   Genes: k141_17_53 or k141_1_21 or k141_43_128
2. Hydroxymethylglutaryl CoA synthase, EC 2.3.3.10
   Acetoacetyl-CoA + Acetyl-CoA + H2O -> CoA + H+ + Hydroxymethylglutaryl CoA  (cytosol)
Subsystem: Cholesterol metabolism

1. Hydrolysis of galactomannan
   Galactomannan(n=4 repeat units mannose, alpha-1,4 man) + 3 H2O -> D-Galactose + 3 D-Mannose  (cytosol)
   Genes: k141_7_130
2. Hydrolysis of galactomannan
   Galactomannan(n=6 repeat units mannose, alpha-1,4 man) + 5 H2O -> 2 D-Galactose + 4 D-Mannose  (cytosol)
   Genes: k141_7_130
Subsystem: Mannan Metabolism

1. GCDH
   Glutaryl-CoA mitochondria <-> Crotonoyl-CoA + CO2 + H+  (cytosol)
2. OGDE1
   2 Oxoadipate + Lipoamide + H+ -> S-Glutaryldihydrolipoamide + CO2  (cytosol)
   Genes: k141_43_32
Subsystem: Lysine degradation

1. 4-aminobutyrate/glutamate antiport
   4-Aminobutanoate [cytosol] + L-Glutamate [extracellular space] <-> 4-Aminobutanoate [extracellular space] + L-Glutamate [cytosol]
   Genes: k141_8_2
Subsystem: Putative Transporters

1. Glyoxalase I; Ni-dependent, EC 4.4.1.5
   (R)-S-Lactoylglutathione <-> Reduced glutathione + Methylglyoxal  (cytosol)
2. Phosphoketolase (fructose-6-phosphate utilizing)
   D-Fructose 6-phosphate + Phosphate -> Acetyl phosphate + D-Erythrose 4-phosphate + H2O  (cytosol)
Subsystem: Calvin cycle/Pentose phosphate pathway

1. Glutathione peridoxase, EC 1.11.1.9
   2 Reduced glutathione + Hydrogen peroxide -> Oxidized glutathione + 2 H2O  (cytosol)
   Genes: k141_29_53
Subsystem: Glutathione metabolism

1. Bidirectional [NiFe] Hydrogenase, EC 1.12.1.3, 1.12.1.5
   H+ + NADPH <-> Hydrogen + NADP+  (cytosol)
   Genes: k141_15_355 and k141_43_113
Subsystem: Hydrogen production

1. 3-hydroxyadipyl-CoA dehydrogenase
   (3S)-3-Hydroxyadipyl-CoA -> Hydrogen + 3-Oxoadipyl-CoA  (cytosol)
   Genes: k141_25_243
Subsystem: Phenylacetyl-CoA pathway

1. Trans-hexaprenyltranstransferase, EC 2.5.1.-
   All trans Hexaprenyl diphosphate + Isopentenyl diphosphate -> All-trans-Heptaprenyl diphosphate + Diphosphate  (cytosol)
   Genes: k141_43_128
Subsystem: Teichoic acid biosynthesis

1. 2-hydroxyhepta-2,4-diene-1,7-dioate isomerase
   2-Hydroxyhepta-2-4-dienedioate <-> 2-Oxohept-3-ene-1,7-dioate  (cytosol)
   Genes: k141_8_33
2. 2-oxo-hept-3-ene-1,7-dioate hydratase, EC 4.2.1.-
   2-Oxohept-3-ene-1,7-dioate + H2O -> 2,4-Dihydroxyhept-2-enedioate  (cytosol)
Subsystem: Tyrosine metabolism

1. 3-Mercaptopyruvate:Cyanide Sulfurtransferase
   Mercaptopyruvate + Sulfite -> Pyruvate + Thiosulfate  (cytosol)
Subsystem: Sulfite metabolism

1. HYDA1
   Hydrogen [extracellular space] + 2 H+ [cytosol] + Menaquinone 6 [cytosol] -> 2 H+ [extracellular space] + Menaquinol 6 [cytosol]
   Genes: k141_15_354 and k141_15_355
2. NDH 1
   3 H+ [cytosol] + Menaquinone 6 [cytosol] + NADPH [cytosol] -> 2 H+ [extracellular space] + Menaquinol 6 [cytosol] + NADP+ [cytosol]
   Genes: k141_32_10 and k141_32_9 and k141_43_111 and k141_43_114 and k141_43_115 and k141_43_117 and k141_43_118 and k141_43_119 and k141_43_120 and k141_43_176
Subsystem: Respiratory chain

1. Isocitrate dehydrogenase (NAD), EC 1.1.1.286, 1.1.1.41
   Isocitrate + NAD+ <-> 2-Oxoglutarate + CO2 + NADH  (cytosol)
   Genes: k141_15_99
Subsystem: Citrate cycle (TCA cycle)

1. B-ketoacyl synthetase (palmitate, n-C16:0), EC 2.3.1.41, 2.3.1.85
   Acetyl-CoA + 20 H+ + 7 Malonyl CoA + 14 NADPH -> 7 CO2 + 8 CoA + 6 H2O + Hexadecanoate (n-C16:0) + 14 NADP+  (cytosol)
   Genes: (k141_16_36 and k141_29_47) or (k141_29_47 and k141_41_57 and k141_43_219 and k141_43_82) or (k141_15_134 and k141_16_36 and k141_29_47 and k141_41_57 and k141_43_219 and k141_43_82)
Subsystem: Fatty acid elongation

1. Myo-inositol 1-phosphatase
   H2O + 1D-myo-Inositol 1-phosphate -> Myo-Inositol + Phosphate  (cytosol)
   Genes: k141_1_43
2. UDP-N-acetylglucosamine 1-carboxyvinyltransferase
   Phosphoenolpyruvate + UDP-N-acetyl-D-glucosamine -> Phosphate + UDP-N-acetyl-3-O-(1-carboxyvinyl)-D-glucosamine  (cytosol)
   Genes: k141_15_115
Subsystem: Cell Wall/Membrane/Envelope Metabolism

1. Mannitol dehydrogenase (fructose), EC 1.1.1.11, 1.1.1.67
   D-Mannitol + NAD+ -> D-Fructose + H+ + NADH  (cytosol)
   Genes: k141_15_342
2. Mannitol dehydrogenase, EC 1.1.1.255
   D-Mannitol + NAD+ <-> H+ + D-Mannose + NADH  (cytosol)
   Genes: k141_15_342
Subsystem: Mannitol Metabolism

1. 5, 10 methylenetetrahydrofolate reductase NADPH, EC 1.5.1.20
   2 H+ + 5,10-Methylenetetrahydrofolate + NADPH -> 5-Methyltetrahydrofolate + NADP+  (cytosol)
   Genes: k141_15_179 or k141_22_17
Subsystem: Cofactor biosynthesis: Folate biosynthesis

1. NADH dehydrogenase (ubiquinone-8 & 3.5 protons), EC 1.6.5.3
   4.5 H+ [cytosol] + NADH [cytosol] + Ubiquinone-8 [cytosol] -> 3.5 H+ [extracellular space] + NAD+ [cytosol] + Ubiquinol-8 [cytosol]
   Genes: k141_43_113 and k141_43_114
Subsystem: Oxidoreduction of electron transfer metabolites

1. Nicotinate-mononucleotide adenylyltransferase, EC 6.3.5.1
   ATP + Deamino-NAD+ + L-Glutamine + H2O -> AMP + L-Glutamate + H+ + NAD+ + Diphosphate  (cytosol)
   Genes: k141_16_30
Subsystem: NAD Metabolism

1. Ammomnium proton dissociation
   H+ + Ammonia <-> Ammonium  (cytosol)
   Genes: none (spontaneous)
Subsystem: Other

1. Nucleoside-triphosphatase (ATP), EC 3.6.1.15, 3.6.1.3, 3.6.1.5, 3.6.1.8, 3.6.3.1, 3.6.3.10, 3.6.3.11, 3.6.3.12, 3.6.3.14, 3.6.3.15, 3.6.3.16, 3.6.3.17, 3.6.3.18, 3.6.3.19, 3.6.3.2, 3.6.3.20, 3.6.3.21, 3.6.3.22, 3.6.3.23, 3.6.3.24, 3.6.3.25, 3.6.3.26, 3.6.3.27, 3.6.3.28, 3.6.3.29, 3.6.3.3, 3.6.3.30, 3.6.3.31, 3.6.3.32, 3.6.3.33, 3.6.3.34, 3.6.3.35, 3.6.3.36, 3.6.3.37, 3.6.3.38, 3.6.3.39, 3.6.3.4, 3.6.3.40, 3.6.3.41, 3.6.3.42, 3.6.3.43, 3.6.3.44, 3.6.3.46, 3.6.3.47, 3.6.3.48, 3.6.3.49, 3.6.3.5, 3.6.3.50, 3.6.3.51, 3.6.3.52, 3.6.3.53, 3.6.3.54, 3.6.3.6, 3.6.3.7, 3.6.3.8, 3.6.3.9, 3.6.4.1, 3.6.4.10, 3.6.4.11, 3.6.4.12, 3.6.4.13, 3.6.4.2, 3.6.4.3, 3.6.4.4, 3.6.4.5, 3.6.4.6, 3.6.4.7, 3.6.4.8, 3.6.4.9
   ATP + H2O -> ADP + H+ + Phosphate  (cytosol)
   Genes: k141_25_121 or k141_29_15
2. ATP maintenance requirement, EC 3.6.1.15, 3.6.1.3, 3.6.1.5
   ATP + H2O -> ADP + H+ + Phosphate  (cytosol)
Subsystem: Biomass and maintenance functions

1. NTRARz
   Nitrate + Reduced thioredoxin -> H2O + Nitrite + Oxidized thioredoxin  (cytosol)
   Genes: k141_29_53
Subsystem: Nitrite metabolism

1. ODH2E
   2 Oxoadipate + CoA + NAD+ -> CO2 + Glutaryl-CoA mitochondria + NADH  (cytosol)
   Genes: k141_43_32
2. Tryptophan transaminase, EC 2.6.1.27
   2-Oxoglutarate + L-Tryptophan <-> L-Glutamate + Indolepyruvate  (cytosol)
   Genes: k141_15_22 or k141_28_48 or k141_43_136
Subsystem: Tryptophan metabolism

1. OPET decarboxylase
   5-Carboxy-2-oxohept-3-enedioate + H+ -> 2-Hydroxyhepta-2-4-dienedioate + CO2  (cytosol)
   Genes: k141_8_33
2. Phenylacetic acid transport via outer membrane porin
   Phenylacetic acid [extracellular space] <-> Phenylacetic acid [periplasm]
Subsystem: Aromatic Acid Breakdown

1. PC2DHG
   Dihydrosirohydrochlorin + NADP+ -> H+ + NADPH + Sirohydrochlorin  (cytosol)
   Genes: k141_7_87
Subsystem: Porphyrin and chlorophyll metabolism

1. Pyruvate dehydrogenase (lipoamide), EC 1.2.4.1
   H+ + Lipoamide + Pyruvate -> S-Acetyldihydrolipoamide + CO2  (cytosol)
   Genes: (k141_43_35 and k141_7_97) or (k141_7_95 and k141_7_97)
2. Pyruvate dehydrogenase (dihydrolipoamide) reversible, EC 2.3.1.12, 2.3.1.168
   S-Acetyldihydrolipoamide + CoA <-> Acetyl-CoA + Dihydrolipoamide  (cytosol)
   Genes: k141_7_97
Subsystem: Gluconeogenesis

1. Phenethylamine oxidase, EC 1.4.3.21, 1.4.3.22, 1.4.3.4, 1.4.3.6
   H2O + O2 + Phenethylamine -> Hydrogen peroxide + Ammonium + Phenylacetaldehyde  (cytosol)
Subsystem: Phenylalanine metabolism

1. PhenylethylalcoholPQQ oxidoreductase
   Phenylethyl alcohol + Pyrroloquinoline-quinone + H+ -> Phenylacetaldehyde + Reduced pyrroloquinoline-quinone  (periplasm)
Subsystem: Aromatic Compounds Degradation, Phenylacetyl CoA Catabolom

1. PHCHGS
   L 1 Pyrroline 3 hydroxy 5 carboxylate + H2O + H+ <-> L 4 Hydroxyglutamate semialdehyde  (cytosol)
Subsystem: Glyoxylate Biosynthesis

1. Propionyl-CoA carboxylase, EC 6.4.1.3
   ATP + Bicarbonate + Propanoyl-CoA -> ADP + H+ + (S)-Methylmalonyl-CoA + Phosphate  (cytosol)
   Genes: k141_36_23
Subsystem: Propanoate metabolism

1. Polyphosphate utilization  GDP dependent
   47 GDP + Polyphosphate 50 -> 47 GTP + Inorganic triphosphate  (cytosol)
   Genes: k141_7_42
2. Polyphosphate kinase  PolyP synthesis
   47 ATP + Inorganic triphosphate <-> 47 ADP + Polyphosphate 50  (cytosol)
   Genes: k141_7_42
Subsystem: Inorganic polyphosphates metabolism

1. 4'-Phosphopantothenate:L-cysteine ligase, EC 6.3.2.5
   D-4'-Phosphopantothenate + ATP + L-Cysteine -> N-((R)-4-Phosphopantothenoyl)-L-cysteine + AMP + H+ + Diphosphate  (cytosol)
   Genes: k141_25_122 or k141_25_132
Subsystem: CoA Biosynthesis

1. Phosphoribosylamine---glycine ligase, EC 6.3.4.13
   ATP + Glycine + 5-Phospho-beta-D-ribosylamine <-> ADP + N1-(5-Phospho-D-ribosyl)glycinamide + H+ + Phosphate  (cytosol)
   Genes: k141_15_81
Subsystem: Purine metabolism (De novo)

1. Pseudouridylate synthase
   Alpha-D-Ribose 5-phosphate + Uracil -> H2O + Pseudouridine 5 phosphate  (cytosol)
   Genes: k141_32_39
Subsystem: Translation

1. Pyridoxal oxidase, EC 1.4.3.5
   2 Hydrogen peroxide + Pyridoxamine -> 2 H2O + Ammonium + 0.5 O2 + Pyridoxal  (cytosol)
   Genes: k141_1_23
Subsystem: Pyridoxine Metabolism

1. D-sorbitol transport via PEP:Pyr PTS
   Phosphoenolpyruvate [cytosol] + D-Sorbitol [extracellular space] -> Pyruvate [cytosol] + D-Sorbitol 6-phosphate [cytosol]
   Genes: k141_28_31
Subsystem: PEP-dependent transporter

1. Sulfite reductase  NADPH2, EC 1.8.1.2
   3 H2O + Hydrogen sulfide + 3 NADP+ <-> 5 H+ + 3 NADPH + Sulfite  (cytosol)
   Genes: k141_16_37 or k141_29_82
Subsystem: Phosphate and sulfur

1. Ferredoxin-sulfite reductase, EC 1.8.7.1
   6 Reduced ferredoxin + 8 H+ + Sulfite -> 6 Oxidized ferredoxin + 3 H2O + Hydrogen sulfide  (cytosol)
   Genes: k141_29_82
Subsystem: Sulfur Cysteine and methionine metabolism

1. THZSN
   L-Cysteine + 1-deoxy-D-xylulose + L-Tyrosine -> 4-Hydroxy-benzyl alcohol + 4-Methyl-5-(2-hydroxyethyl)-thiazole + CO2 + H2O + 2 H+ + Ammonium + Pyruvate  (cytosol)
   Genes: k141_25_70
Subsystem: Thiamin Biosynthesis

1. UDP-N-acetyl-D-glucosamine 2-epimerase (Hydrolysis), EC 3.2.1.183, 5.1.3.14, 5.1.3.7
   H2O + UDP-N-acetyl-D-glucosamine <-> N-Acetyl-D-mannosamine + H+ + UDP  (cytosol)
   Genes: k141_32_59
2. UDP-N-acetylglucosamine 4-epimerase, EC 5.1.3.2, 5.1.3.7
   UDP-N-acetyl-D-glucosamine <-> UDP-N-acetyl-D-galactosamine  (cytosol)
   Genes: k141_14_18 or k141_32_59
Subsystem: Aminosugar metabolism

1. UAGHD
   H+ + NADH + UDP-N-acetyl-3-O-(1-carboxyvinyl)-D-glucosamine -> NAD+ + UDP-N-acetylmuramate  (cytosol)
   Genes: k141_16_83
Subsystem: Amino sugar and nucleotide sugar metabolism